One subsystem of 1262804.0 (lanl/friendlyNets), a genome-scale metabolic model of Clostridium sp. CAG:417: 15 reactions and 1 gene.
The model file names no subsystems; reactions are grouped by the subsystem or pathway that their identifiers have in BiGG, VMH, KEGG or MetaCyc, so a group may be only a fragment of its pathway.

reaction | equation | compartment | EC | gene rule | PMID
L-Glutamate:tRNA(Glu) ligase (AMP-forming) | L-Glutamate + tRNA-Glu + ATP => L-Glutamyl-tRNA-Glu + PPi + AMP + H+ | cytosol | 6.1.1.17, 6.1.1.24 | CDC60934.1 or CDC60934.1 | -
5-aminolevulinate hydro-lyase (adding 5-aminolevulinate and cyclizing; porphobilinogen-forming) | 2 5-Aminolevulinate => 2 H2O + H+ + Porphobilinogen | cytosol | 4.2.1.24 | - | -
porphobilinogen:(4-[2-carboxyethyl]-3-[carboxymethyl]pyrrol-2-yl)methyltransferase (hydrolysing) | 4 Porphobilinogen + H2O => Hydroxymethylbilane + 4 NH3 | cytosol | 2.5.1.61, 4.3.1.8 | - | -
Hydroxymethylbilane hydro-lyase(cyclizing) | Hydroxymethylbilane => UroporphyrinogenIII + H2O | cytosol | 4.2.1.75 | - | -
S-Adenosyl-L-methionine:uroporphyrin-III C-methyltransferase | 2 S-Adenosyl-L-methionine + UroporphyrinogenIII => 2 S-Adenosyl-homocysteine + H+ + Precorrin 2 | cytosol | 2.1.1.107 | - | -
S-Adenosyl-L-methionine:uroporphyrin-III C-methyltransferase | Precorrin 2 + NAD => Sirohydrochlorin + NADH + 2 H+ | cytosol | 1.3.1.76 | - | -
S-Adenosyl-L-methionine:uroporphyrin-III C-methyltransferase | Sirohydrochlorin + Fe2+ => 2 H+ + Siroheme | cytosol | 4.99.1.4 | - | -
ATP:cobinamide Cobeta-adenosyltransferase | ATP + H+ + Cobinamide => Triphosphate + Adenosyl cobinamide | cytosol | 2.5.1.17 | - | -
Adenosyl cobinamide kinase | Adenosyl cobinamide + ATP => Adenosyl cobinamide phosphate + ADP + H+ | cytosol | 2.7.1.156 | - | -
Adenosyl cobinamide phosphate guanyltransferase | GTP + Adenosyl cobinamide phosphate => Adenosylcobinamide-GDP + PPi + H+ | cytosol | 2.7.7.62 | - | -
Adenosylcobalamin 5'-phosphate synthase | alpha-Ribazole + Adenosylcobinamide-GDP => H+ + GMP + Calomide | cytosol | 2.7.8.26 | - | -
rxn04413 | GTP + Adenosyl cobinamide => GDP + H+ + Adenosyl cobinamide phosphate | cytosol | 2.7.1.156 | - | -
Nicotinate-nucleotide:dimethylbenzimidazole phospho-D-ribosyltransferase | Nicotinate ribonucleotide + Dimethylbenzimidazole => H+ + Niacin + alpha-Ribazole 5'-phosphate | cytosol | 2.4.2.21 | - | -
alpha-ribazole 5-phosphate phosphatase | alpha-Ribazole 5'-phosphate + H2O => alpha-Ribazole + Phosphate | cytosol | 3.1.3.73 | - | -
7(1)-hydroxychlorophyll-a:NAD+ oxidoreductase | NAD + 7(1)-Hydroxychlorophyll a => NADH + H+ + Chlorophyll b | cytosol | 1.1.1.294 | - | -

Subsystem: Porphyrin and chlorophyll metabolism